# Cardiolipin Biosynthesis CL(16:1(9Z)/20:3(11Z,14Z,17Z)/20:2(11Z,14Z)/20:5(5Z,8Z,11Z,14Z,17Z)) (SMP0210884)

Organism: Homo sapiens
Category: Metabolite Pathway / Metabolic

## Description
Cardiolipin (CL) is an important component of the inner mitochondrial membrane where it constitutes about 20% of the total lipid composition. It is essential for the optimal function of numerous enzymes that are involved in mitochondrial energy metabolism (Wikipedia). Cardiolipin biosynthesis occurs mainly in the mitochondria, but there also exists an alternative synthesis route for CDP-diacylglycerol that takes place in the endoplasmic reticulum. This second route may supplement this pathway. All membrane-localized enzymes are coloured dark green in the image. First, dihydroxyacetone phosphate (or glycerone phosphate) from glycolysis is used by the cytosolic enzyme glycerol-3-phosphate dehydrogenase [NAD(+)] to synthesize sn-glycerol 3-phosphate. Second, the mitochondrial outer membrane enzyme glycerol-3-phosphate acyltransferase esterifies an acyl-group to the sn-1 position of sn-glycerol 3-phosphate to form 1-acyl-sn-glycerol 3-phosphate (lysophosphatidic acid or LPA). Third, the enzyme 1-acyl-sn-glycerol-3-phosphate acyltransferase converts LPA into phosphatidic acid (PA or 1,2-diacyl-sn-glycerol 3-phosphate) by esterifying an acyl-group to the sn-2 position of the glycerol backbone. PA is then transferred to the inner mitochondrial membrane to continue cardiolipin synthesis. Fourth, magnesium-dependent phosphatidate cytidylyltransferase catalyzes the conversion of PA into CDP-diacylglycerol. Fifth, CDP-diacylglycerol--glycerol-3-phosphate 3-phosphatidyltransferase synthesizes phosphatidylglycerophosphate (PGP). Sixth, phosphatidylglycerophosphatase and protein-tyrosine phosphatase dephosphorylates PGP to form phosphatidylglycerol (PG). Last, cardiolipin synthase catalyzes the synthesis of cardiolipin by transferring a phosphatidyl group from a second CDP-diacylglycerol to PG. It requires a divalent metal cation cofactor.

## Reactions among these elements
1. Dihydroxyacetone phosphate + NADH => Glycerol 3-phosphate + NAD; catalyst: Glycerol-3-phosphate dehydrogenase [NAD(+)], cytoplasmic (GPD1)

## Proteins
Glycerol-3-phosphate dehydrogenase [NAD(+)], cytoplasmic (GPD1, P21695); 1-Acyl-sn-glycerol-3-phosphate acyltransferase epsilon (AGPAT5, Q9NUQ2); Phosphatidate cytidylyltransferase 2 (CDS2, O95674); CDP-diacylglycerol--glycerol-3-phosphate 3-phosphatidyltransferase, mitochondrial (PGS1, Q32NB8); Phosphatidylglycerophosphatase and protein-tyrosine phosphatase 1 (PTPMT1, Q8WUK0); Cardiolipin synthase (CRLS1, Q9UJA2); Glycerol-3-phosphate acyltransferase

## Genes in the diagram
GPAM

## Metabolites
Coenzyme A; Cytidine monophosphate; Cytidine triphosphate; Dihydroxyacetone phosphate; Eicosatrienoyl-CoA; Glycerol 3-phosphate; Hydrogen Ion; LysoPA(16:1(9Z)/0:0); NAD; NADH; PG(16:0/16:0); Phosphate; Pyrophosphate; Water

## References
PMID 16678169, PMID 21173190, PMID 22409430, PMID 18238778, PMID 16460752, PMID 24549054, PMID 7772607, PMID 14702039, PMID 17974005